SRR9220772.asm1 (Gibbons-Lab/2021_microbiome_course_data): Pyrimidine metabolism
Organism: an organism or community that the file does not name
5 reactions and 3 genes.
The model file names no subsystems; reactions are grouped by the subsystem or pathway that their identifiers have in BiGG, VMH, KEGG or MetaCyc, so a group may be only a fragment of its pathway.

reaction | equation | compartment | EC | gene rule | PMID
DCMPDA: DCMP deaminase | DCMP + H2O + H+ => DUMP + Ammonium | cytosol | 3.5.4.12 | - | -
DCTPD2: DCTP deaminase | CTP + H2O + H+ => Ammonium + UTP | cytosol | 3.5.4.13 | k141_22_1 | -
RNTR4_2 | Reduced FMN + UTP => DUTP + FMN C17H19N4O9P + H2O | cytosol | - | k141_11_104 | -
PYK5: Pyruvate kinase(5) | H+ + IDP + Phosphoenolpyruvate => ITP + Pyruvate | cytosol | 2.7.1.40 | k141_18_307 | -
RNTR3_2 | CTP + Reduced FMN => DCTP + FMN C17H19N4O9P + H2O | cytosol | - | k141_11_104 | -

Genes: k141_22_1, k141_18_307, k141_11_104